A KEGG organism pathway
Organism: Gimesia panareensis (Prokaryotes > Bacteria > Planctomycetota > Gimesia) (part 6 of 7)
Projected from a reference pathway through KEGG orthologs, so not all of it need apply to this organism.

## Further reactions
* GTP <=> GMP. GTP + H2O <=> GMP + Diphosphate (R00426, EC 3.6.1.9). Catalysed by nucleoside triphosphate diphosphatase: mazG.
* Guanosine 3'-diphosphate 5'-triphosphate <=> Guanosine 3',5'-bis(diphosphate). Guanosine 3'-diphosphate 5'-triphosphate + H2O <=> Guanosine 3',5'-bis(diphosphate) + Orthophosphate (R03409, EC 3.6.1.11, 3.6.1.40). Catalysed by exopolyphosphatase / guanosine-5'-triphosphate,3'-diphosphate pyrophosphatase: ppx (Pan110_48620).
* GDP <=> GTP. GTP + Pyruvate <=> GDP + Phosphoenolpyruvate (R00430, EC 2.7.1.40). Catalysed by pyruvate kinase: pyk_1, pyk_2.
* GTP <=> 3',5'-Cyclic GMP. GTP <=> 3',5'-Cyclic GMP + Diphosphate (R00434, EC 4.6.1.1). Catalysed by adenylate cyclase: cyaB_1 (Pan110_15420), cyaB_2 (Pan110_24270); adenylate cyclase, class 2: Pan110_12370.
* Guanine <=> GMP. GMP + Diphosphate <=> Guanine + 5-Phospho-alpha-D-ribose 1-diphosphate (R01229, EC 2.4.2.8). Catalysed by hypoxanthine phosphoribosyltransferase: hpt (Pan110_00060).
* Xanthine <=> Xanthosine 5'-phosphate. Xanthosine 5'-phosphate + Diphosphate <=> Xanthine + 5-Phospho-alpha-D-ribose 1-diphosphate (R02142, EC 2.4.2.8). Catalysed by hypoxanthine phosphoribosyltransferase: hpt.
* Xanthosine 5'-phosphate <=> Xanthosine. Xanthosine 5'-phosphate + H2O <=> Xanthosine + Orthophosphate (R02719, EC 3.1.3.5). Catalysed by 5'-nucleotidase: nagD; 5'/3'-nucleotidase: surE.
* Xanthosine <=> Xanthine. Xanthosine + Orthophosphate <=> Xanthine + alpha-D-Ribose 1-phosphate (R02297, EC 2.4.2.1). Catalysed by purine-nucleoside phosphorylase: punA.
* dGTP <=> dGMP. dGTP + H2O <=> dGMP + Diphosphate (R01855, EC 3.6.1.-). Catalysed by XTP/dITP diphosphohydrolase: Pan110_02770.
* dGTP <=> Deoxyguanosine. dGTP + H2O <=> Deoxyguanosine + Triphosphate (R01856, EC 3.1.5.1). Catalysed by dGTPase: dgt (Pan110_36730).
* Deoxyguanosine <=> dGMP. dGMP + H2O <=> Deoxyguanosine + Orthophosphate (R01968, EC 3.1.3.5). Catalysed by 5'-nucleotidase: nagD; 5'/3'-nucleotidase: surE.
* Deoxyguanosine <=> Guanine. Deoxyguanosine + Orthophosphate <=> Guanine + 2-Deoxy-D-ribose 1-phosphate (R01969, EC 2.4.2.1). Catalysed by purine-nucleoside phosphorylase: punA.
* Tetrahydrofolate <=> 10-Formyltetrahydrofolate. 10-Formyltetrahydrofolate + H2O <=> Formate + Tetrahydrofolate (R00944, EC 3.5.1.10). Catalysed by formyltetrahydrofolate deformylase: purU (Pan110_38210).
* Tetrahydrofolate <=> 10-Formyltetrahydrofolate. L-Methionyl-tRNA + 10-Formyltetrahydrofolate <=> Tetrahydrofolate + N-Formylmethionyl-tRNA (R03940, EC 2.1.2.9). Catalysed by methionyl-tRNA formyltransferase: fmt (Pan110_52760).
* Tetrahydrofolate <=> 5,10-Methenyltetrahydrofolate. 5'-Phosphoribosylglycinamide + 5,10-Methenyltetrahydrofolate + H2O <=> 5'-Phosphoribosyl-N-formylglycinamide + Tetrahydrofolate (R04326, EC 2.1.2.2). Catalysed by phosphoribosylglycinamide formyltransferase 1: purN.
* L-Methionine <=> Methanethiol. O-Acetyl-L-homoserine + Methanethiol <=> L-Methionine + Acetate (R00651, EC 2.5.1.49). Catalysed by O-acetylhomoserine (thiol)-lyase: mdeA (Pan110_28290).
* Adenosine <=> Adenine. Adenosine + Orthophosphate <=> Adenine + alpha-D-Ribose 1-phosphate (R01561, EC 2.4.2.1). Catalysed by purine-nucleoside phosphorylase: punA.
* AMP <=> Adenine. AMP + Diphosphate <=> Adenine + 5-Phospho-alpha-D-ribose 1-diphosphate (R00190, EC 2.4.2.7). Catalysed by adenine phosphoribosyltransferase: apt (Pan110_05380).
* ATP <=> AMP. ATP + H2O <=> AMP + Diphosphate (R00087, EC 3.6.1.9). Catalysed by nucleoside triphosphate diphosphatase: mazG.
* ATP <=> 3',5'-Cyclic AMP. ATP <=> 3',5'-Cyclic AMP + Diphosphate (R00089, EC 4.6.1.1). Catalysed by adenylate cyclase: cyaB_1, cyaB_2; adenylate cyclase, class 2: Pan110_12370.
* 3',5'-Cyclic AMP <=> AMP. 3',5'-Cyclic AMP + H2O <=> AMP (R00191, EC 3.1.4.53). Catalysed by 3',5'-cyclic-AMP phosphodiesterase: cpdA_1 (Pan110_52040).
* dATP <=> dADP. dATP + Pyruvate <=> dADP + Phosphoenolpyruvate (R01138, EC 2.7.1.40). Catalysed by pyruvate kinase: pyk_1, pyk_2.
* dADP <=> dAMP. ATP + dAMP <=> ADP + dADP (R01547, EC 2.7.4.3). Catalysed by adenylate kinase: adk.
* dAMP <=> Deoxyadenosine. dAMP + H2O <=> Deoxyadenosine + Orthophosphate (R02088, EC 3.1.3.5). Catalysed by 5'-nucleotidase: nagD; 5'/3'-nucleotidase: surE.
* Deoxyadenosine <=> Adenine. Deoxyadenosine + Orthophosphate <=> Adenine + 2-Deoxy-D-ribose 1-phosphate (R02557, EC 2.4.2.1). Catalysed by purine-nucleoside phosphorylase: punA.
* Methanethiol <=> Dimethyl sulfide. S-Adenosyl-L-methionine + Methanethiol <=> S-Adenosyl-L-homocysteine + Dimethyl sulfide (R11546, EC 2.1.1.334). Catalysed by methanethiol S-methyltransferase: Pan110_15780.
* Cob(I)yrinate a,c diamide <=> Adenosyl cobyrinate a,c diamide. Cob(I)yrinate a,c diamide + ATP <=> Adenosyl cobyrinate a,c diamide + Triphosphate (R05220, EC 2.5.1.17). Catalysed by cob(I)alamin adenosyltransferase: Pan110_30420.
* 1-(5'-Phosphoribosyl)-5-amino-4-imidazolecarboxamide <=> 5-Amino-4-imidazolecarboxyamide. 1-(5'-Phosphoribosyl)-5-amino-4-imidazolecarboxamide + Diphosphate <=> 5-Amino-4-imidazolecarboxyamide + 5-Phospho-alpha-D-ribose 1-diphosphate (R04378, EC 2.4.2.7). Catalysed by adenine phosphoribosyltransferase: apt.
* Hypoxanthine <=> Adenine. Adenine + H2O <=> Hypoxanthine + Ammonia (R01244, EC 3.5.4.2). Catalysed by adenine deaminase: Pan110_42280.
* Hypoxanthine <=> Deoxyinosine. Deoxyinosine + Orthophosphate <=> Hypoxanthine + 2-Deoxy-D-ribose 1-phosphate (R02748, EC 2.4.2.1). Catalysed by purine-nucleoside phosphorylase: punA.
* IMP <=> Hypoxanthine. IMP + Diphosphate <=> Hypoxanthine + 5-Phospho-alpha-D-ribose 1-diphosphate (R01132, EC 2.4.2.8). Catalysed by hypoxanthine phosphoribosyltransferase: hpt.
* Dimethylallyl diphosphate <=> tRNA containing 6-isopentenyladenosine. Dimethylallyl diphosphate + tRNA adenine <=> Diphosphate + tRNA containing 6-isopentenyladenosine (R01122, EC 2.5.1.75). Catalysed by tRNA dimethylallyltransferase: miaA (Pan110_56430).
* alpha-D-Glucose <=> D-Fructose (R00878, EC 5.3.1.5). Catalysed by xylose isomerase: xylA (Pan110_42670).
* D-Fructose <=> D-Fructose 6-phosphate. ATP + D-Fructose <=> ADP + D-Fructose 6-phosphate (R00760, EC 2.7.1.4). Catalysed by fructokinase: kdgK_1 (Pan110_04540).
* D-Fructose 1-phosphate <=> Glycerone phosphate. D-Fructose 1-phosphate <=> Glycerone phosphate + D-Glyceraldehyde (R02568, EC 4.1.2.13). Catalysed by fructose-bisphosphate aldolase, class I: fda; fructose-bisphosphate aldolase, class II: fba.
* alpha-D-Glucose <=> beta-D-Glucose (R01602, EC 5.1.3.3). Catalysed by aldose 1-epimerase: galM, mro.
* beta-D-Glucose <=> beta-D-Glucose 6-phosphate. ATP + beta-D-Glucose <=> ADP + beta-D-Glucose 6-phosphate (R01600, EC 2.7.1.2). Catalysed by glucokinase: glcK_1, glcK_2.
* CTP <=> CMP. CTP + H2O <=> CMP + Diphosphate (R00515, EC 3.6.1.9, 3.6.1.-). Catalysed by nucleoside triphosphate diphosphatase: mazG; nucleoside triphosphate pyrophosphatase: yhdE (Pan110_42140).
* CMP <=> Cytidine. CMP + H2O <=> Cytidine + Orthophosphate (R00511, EC 3.1.3.5). Catalysed by 5'-nucleotidase: nagD; 5'/3'-nucleotidase: surE.
* Uracil <=> Cytosine. Cytosine + H2O <=> Uracil + Ammonia (R00974, EC 3.5.4.1). Catalysed by cytosine/creatinine deaminase: tadA_1 (Pan110_29810).
* CDP <=> CMP. ATP + CMP <=> ADP + CDP (R00512, EC 2.7.4.25). Catalysed by CMP/dCMP kinase: cmk (Pan110_26580).
* dCTP <=> dUTP. dCTP + H2O <=> dUTP + Ammonia (R02325, EC 3.5.4.13). Catalysed by dCTP deaminase: dcd (Pan110_54430).
* dUDP <=> dUMP. ATP + dUMP <=> ADP + dUDP (R02098, EC 2.7.4.9). Catalysed by dTMP kinase: tmk.
* L-Serine <=> 5,10-Methylenetetrahydromethanopterin. L-Serine + 5,6,7,8-Tetrahydromethanopterin <=> 5,10-Methylenetetrahydromethanopterin + Glycine + H2O (R09099, EC 2.1.2.1). Catalysed by glycine hydroxymethyltransferase: glyA.
* Uroporphyrinogen I <=> Coproporphyrinogen I. Uroporphyrinogen I <=> Coproporphyrinogen I + 4 CO2 (R04972, EC 4.1.1.37). Catalysed by uroporphyrinogen decarboxylase: hemE.
* Protoporphyrin <=> Magnesium protoporphyrin. ATP + Protoporphyrin + Magnesium cation + H2O <=> ADP + Orthophosphate + Magnesium protoporphyrin + 2 H+ (R03877, EC 6.6.1.1). Catalysed by magnesium chelatase subunit I: Pan110_14390.
* Heme <=> Heme O. Heme + H2O + trans,trans-Farnesyl diphosphate <=> Heme O + Diphosphate (R07411, EC 2.5.1.141). Catalysed by heme o synthase: ctaB (Pan110_09260).
* Heme O <=> Heme A. Heme O + H2O + 2 Acceptor <=> Heme A + 2 Reduced acceptor (R07412, EC 1.17.99.9). Catalysed by heme a synthase: ctaA (Pan110_09270).
* Hydroxyproline <=> L-1-Pyrroline-3-hydroxy-5-carboxylate. Hydroxyproline + NAD+ <=> L-1-Pyrroline-3-hydroxy-5-carboxylate + NADH + H+ (R03291, EC 1.5.1.2). Catalysed by pyrroline-5-carboxylate reductase: proC.
* Hydroxyproline <=> L-1-Pyrroline-3-hydroxy-5-carboxylate. Hydroxyproline + NADP+ <=> L-1-Pyrroline-3-hydroxy-5-carboxylate + NADPH + H+ (R03293, EC 1.5.1.2). Catalysed by pyrroline-5-carboxylate reductase: proC.
* alpha-D-Ribose 1-phosphate <=> D-Ribose 5-phosphate (R01057, EC 5.4.2.2). Catalysed by phosphoglucomutase: pgcA.
* UMP <=> UTP. UTP + H2O <=> UMP + Diphosphate (R00662, EC 3.6.1.9, 3.6.1.-). Catalysed by nucleoside triphosphate diphosphatase: mazG; nucleoside triphosphate pyrophosphatase: yhdE.
* UMP <=> Uridine. UMP + H2O <=> Uridine + Orthophosphate (R00963, EC 3.1.3.5). Catalysed by 5'-nucleotidase: nagD; 5'/3'-nucleotidase: surE.
* Thiamin diphosphate <=> Thiamin monophosphate. Thiamin diphosphate + H2O <=> Thiamin monophosphate + Orthophosphate (R00615, EC 3.6.1.-). Catalysed by ribosome biogenesis GTPase / thiamine phosphate phosphatase: rsgA.
* Thiamin diphosphate <=> Thiamin triphosphate. Thiamin diphosphate + ADP <=> Thiamin triphosphate + AMP (R11319, EC 2.7.4.3). Catalysed by adenylate kinase: adk.
* Inositol 1-phosphate <=> myo-Inositol. Inositol 1-phosphate + H2O <=> myo-Inositol + Orthophosphate (R01185, EC 3.1.3.25). Catalysed by myo-inositol-1(or 4)-monophosphatase: suhB.
* myo-Inositol <=> 2,4,6/3,5-Pentahydroxycyclohexanone. myo-Inositol + NAD+ <=> 2,4,6/3,5-Pentahydroxycyclohexanone + NADH + H+ (R01183, EC 1.1.1.18). Catalysed by myo-inositol 2-dehydrogenase / D-chiro-inositol 1-dehydrogenase: afr_1 (Pan110_02180), idhA (Pan110_33780), iolG_13 (Pan110_45490).
* 2-Polyprenyl-6-methoxy-1,4-benzoquinone <=> 2-Polyprenyl-3-methyl-6-methoxy-1,4-benzoquinone. 2-Polyprenyl-6-methoxy-1,4-benzoquinone + S-Adenosyl-L-methionine <=> 2-Polyprenyl-3-methyl-6-methoxy-1,4-benzoquinone + S-Adenosyl-L-homocysteine (R08774). Catalysed by demethylmenaquinone methyltransferase / 2-methoxy-6-polyprenyl-1,4-benzoquinol methylase: ubiE_1.
* Links Ubiquinol and Ubiquinone. 2 Ubiquinol + Oxygen + 4 H+ <=> 2 Ubiquinone + 2 H2O + 4 H+ (R11325, EC 7.1.1.7). Catalysed by cytochrome bd ubiquinol oxidase subunit I: cydA (Pan110_50090); cytochrome bd ubiquinol oxidase subunit II: cydB (Pan110_50100).
* meso-2,6-Diaminoheptanedioate <=> UDP-N-acetylmuramoyl-L-alanyl-gamma-D-glutamyl-meso-2,6-diaminopimelate. ATP + UDP-N-acetylmuramoyl-L-alanyl-D-glutamate + meso-2,6-Diaminoheptanedioate <=> ADP + Orthophosphate + UDP-N-acetylmuramoyl-L-alanyl-gamma-D-glutamyl-meso-2,6-diaminopimelate (R02788, EC 6.3.2.13). Catalysed by UDP-N-acetylmuramoyl-L-alanyl-D-glutamate--2,6-diaminopimelate ligase: murE (Pan110_23830).
* UDP-N-acetylmuramoyl-L-alanyl-gamma-D-glutamyl-meso-2,6-diaminopimelate <=> UDP-N-acetylmuramoyl-L-alanyl-D-glutamyl-6-carboxy-L-lysyl-D-alanyl-D-alanine. ATP + UDP-N-acetylmuramoyl-L-alanyl-gamma-D-glutamyl-meso-2,6-diaminopimelate + D-Alanyl-D-alanine <=> ADP + Orthophosphate + UDP-N-acetylmuramoyl-L-alanyl-D-glutamyl-6-carboxy-L-lysyl-D-alanyl-D-alanine (R04617, EC 6.3.2.10). Catalysed by UDP-N-acetylmuramoyl-tripeptide--D-alanyl-D-alanine ligase: murF (Pan110_23840).
* UDP-N-acetylmuramoyl-L-alanyl-D-glutamyl-6-carboxy-L-lysyl-D-alanyl-D-alanine <=> Undecaprenyl-diphospho-N-acetylmuramoyl-L-alanyl-D-glutamyl-meso-2,6-diaminopimeloyl-D-alanyl-D-alanine. UDP-N-acetylmuramoyl-L-alanyl-D-glutamyl-6-carboxy-L-lysyl-D-alanyl-D-alanine + di-trans,poly-cis-Undecaprenyl phosphate <=> UMP + Undecaprenyl-diphospho-N-acetylmuramoyl-L-alanyl-D-glutamyl-meso-2,6-diaminopimeloyl-D-alanyl-D-alanine (R05630, EC 2.7.8.13). Catalysed by phospho-N-acetylmuramoyl-pentapeptide-transferase: mraY (Pan110_23850).
* Undecaprenyl-diphospho-N-acetylmuramoyl-L-alanyl-D-glutamyl-meso-2,6-diaminopimeloyl-D-alanyl-D-alanine <=> Undecaprenyl-diphospho-N-acetylmuramoyl-(N-acetylglucosamine)-L-alanyl-D-glutamyl-meso-2,6-diaminopimeloyl-D-alanyl-D-alanine. Undecaprenyl-diphospho-N-acetylmuramoyl-L-alanyl-D-glutamyl-meso-2,6-diaminopimeloyl-D-alanyl-D-alanine + UDP-N-acetyl-alpha-D-glucosamine <=> Undecaprenyl-diphospho-N-acetylmuramoyl-(N-acetylglucosamine)-L-alanyl-D-glutamyl-meso-2,6-diaminopimeloyl-D-alanyl-D-alanine + UDP (R05032, EC 2.4.1.227). Catalysed by UDP-N-acetylglucosamine--N-acetylmuramyl-(pentapeptide) pyrophosphoryl-undecaprenol N-acetylglucosamine transferase: murG (Pan110_23870).
* UDP-glucose <=> D-Glucose 1-phosphate. UDP-glucose + H2O <=> UMP + D-Glucose 1-phosphate (R00287, EC 3.6.1.9). Catalysed by nucleoside triphosphate diphosphatase: mazG.
* Sucrose <=> D-Glucose + D-Fructose. Sucrose + H2O <=> D-Fructose + D-Glucose (R00801, EC 3.2.1.26). Catalysed by beta-fructofuranosidase: Pan110_60870.
* Sucrose <=> D-Glucose 1-phosphate. Sucrose + Orthophosphate <=> D-Fructose + D-Glucose 1-phosphate (R00803, EC 2.4.1.7). Catalysed by sucrose phosphorylase: gtfA (Pan110_14290).
* Sucrose <=> D-Fructose. Sucrose + Amylose <=> D-Fructose + Amylose (R01823, EC 2.4.1.4). Catalysed by amylosucrase: ams (Pan110_25110).
* D-Glucuronolactone <=> D-Glucarate. D-Glucuronolactone + NAD+ + 2 H2O <=> D-Glucarate + NADH + H+ (R02957, EC 1.2.1.3). Catalysed by aldehyde dehydrogenase (NAD+): betB_2, feaB.
* 5-Dehydro-4-deoxy-D-glucarate <=> 2-Hydroxy-3-oxopropanoate. 5-Dehydro-4-deoxy-D-glucarate <=> Pyruvate + 2-Hydroxy-3-oxopropanoate (R02754, EC 4.1.2.20). Catalysed by 2-dehydro-3-deoxyglucarate aldolase: garL_3.
* 2-Dehydro-3-deoxy-L-arabinonate <=> 2,5-Dioxopentanoate. 2-Dehydro-3-deoxy-L-arabinonate <=> 2,5-Dioxopentanoate + H2O (R02278, EC 4.2.1.43). Catalysed by 2-keto-3-deoxy-L-arabinonate dehydratase: araD (Pan110_21890).
* L-Xylulose <=> L-Xylulose 1-phosphate. ATP + L-Xylulose <=> ADP + L-Xylulose 1-phosphate (R01902, EC 2.7.1.5). Catalysed by rhamnulokinase: rhaB (Pan110_33000).
* Indole-3-acetaldehyde <=> Indole-3-acetate. Indole-3-acetaldehyde + NAD+ + H2O <=> Indole-3-acetate + NADH + H+ (R02678, EC 1.2.1.3). Catalysed by aldehyde dehydrogenase (NAD+): betB_2, feaB.
* (Indol-3-yl)acetamide <=> Indole-3-acetate. (Indol-3-yl)acetamide + H2O <=> Indole-3-acetate + Ammonia (R03096, EC 3.5.1.4). Catalysed by amidase: fmdA.
* 3-Indoleacetonitrile <=> Indole-3-acetate. 3-Indoleacetonitrile + 2 H2O <=> Indole-3-acetate + Ammonia (R03093, EC 3.5.5.1). Catalysed by nitrilase: Pan110_49500.
* 3-Hydroxyanthranilate <=> Cinnavalininate. 2 3-Hydroxyanthranilate + 4 Oxygen <=> Cinnavalininate + 2 Superoxide + 2 Hydrogen peroxide + 2 H+ (R02670, EC 1.11.1.21, 1.11.1.6). Catalysed by catalase: katA (Pan110_17650); catalase-peroxidase: katG.
* Nicotinate D-ribonucleotide <=> Nicotinate. Nicotinate D-ribonucleotide + Diphosphate + ADP + Orthophosphate <=> Nicotinate + 5-Phospho-alpha-D-ribose 1-diphosphate + ATP + H2O + H+ (R01724, EC 6.3.4.21). Catalysed by nicotinate phosphoribosyltransferase: pncB2 (Pan110_44360).
* Nicotinate <=> Nicotinamide. Nicotinamide + H2O <=> Nicotinate + Ammonia (R01268, EC 3.5.1.19). Catalysed by nicotinamidase/pyrazinamidase: Pan110_44330.
* Nicotinate D-ribonucleotide <=> Deamino-NAD+. Deamino-NAD+ + H2O <=> AMP + Nicotinate D-ribonucleotide (R03004, EC 3.6.1.9). Catalysed by nucleoside triphosphate diphosphatase: mazG.
* Nicotinate D-ribonucleotide <=> Nicotinate D-ribonucleoside. Nicotinate D-ribonucleotide + H2O <=> Nicotinate D-ribonucleoside + Orthophosphate (R03346, EC 3.1.3.5). Catalysed by 5'-nucleotidase: nagD; 5'/3'-nucleotidase: surE.
* Nicotinate D-ribonucleoside <=> Nicotinate. Nicotinate D-ribonucleoside + Orthophosphate <=> Nicotinate + alpha-D-Ribose 1-phosphate + H+ (R02295, EC 2.4.2.1). Catalysed by purine-nucleoside phosphorylase: punA.
* NAD+ <=> NADP+. ATP + NAD+ <=> ADP + NADP+ (R00104, EC 2.7.1.23). Catalysed by NAD+ kinase: ppnK (Pan110_28070).
* NAD+ <=> NADP+. NADPH + NAD+ <=> NADP+ + NADH (R00112, EC 1.6.1.1). Catalysed by NAD(P) transhydrogenase: sthA_1 (Pan110_11970), sthA_2 (Pan110_52260).
* NAD+ <=> Nicotinamide. NAD+ + Histone N6-acetyl-L-lysine + H2O <=> Nicotinamide + Histone-L-lysine + O-Acetyl-ADP-ribose + H+ (R10633, EC 2.3.1.286). Catalysed by NAD-dependent protein deacetylase/lipoamidase: cobB (Pan110_18360).
* NAD+ <=> Nicotinamide. NAD+ + Protein N6-acetyl-L-lysine + H2O <=> Nicotinamide + Protein lysine + O-Acetyl-ADP-ribose + H+ (R10634, EC 2.3.1.286). Catalysed by NAD-dependent protein deacetylase/lipoamidase: cobB.
* dGDP <=> dGTP. dGTP + Pyruvate <=> dGDP + Phosphoenolpyruvate (R01858, EC 2.7.1.40). Catalysed by pyruvate kinase: pyk_1, pyk_2.
* dGDP <=> dGMP. ATP + dGMP <=> ADP + dGDP (R02090, EC 2.7.4.8). Catalysed by guanylate kinase: gmk.
* dCDP <=> dCMP. ATP + dCMP <=> ADP + dCDP (R01665, EC 2.7.4.25). Catalysed by CMP/dCMP kinase: cmk.
* (Alginate)n <=> Oligouronide with 4-deoxy-alpha-L-erythro-hex-4-enopyranuronosyl group (R03706, EC 4.2.2.3). Catalysed by poly(beta-D-mannuronate) lyase: cslB (Pan110_35870).
* 2-(alpha-D-Mannosyl)-3-phosphoglycerate <=> 2-O-(alpha-D-Mannosyl)-D-glycerate. 2-(alpha-D-Mannosyl)-3-phosphoglycerate + H2O <=> 2-O-(alpha-D-Mannosyl)-D-glycerate + Orthophosphate (R05790, EC 3.1.3.70). Catalysed by mannosyl-3-phosphoglycerate phosphatase: gpgP (Pan110_14310).
* L-Alanine <=> Pyruvate. L-Alanine + NAD+ + H2O <=> Pyruvate + Ammonia + NADH + H+ (R00396, EC 1.4.1.1). Catalysed by alanine dehydrogenase: ald (Pan110_07000).
* Formylmethanofuran <=> Formate. Formylmethanofuran + H2O <=> Formate + Methanofuran (R08060, EC 1.2.7.12). Catalysed by formylmethanofuran dehydrogenase subunit A: fhcA; formylmethanofuran dehydrogenase subunit B: fhcB; formylmethanofuran dehydrogenase subunit C: fhcC.
* 5,10-Methenyltetrahydromethanopterin <=> 5,10-Methylenetetrahydromethanopterin. 5,10-Methylenetetrahydromethanopterin + NADP+ <=> 5,10-Methenyltetrahydromethanopterin + NADPH (R08059, EC 1.5.1.-). Catalysed by methylenetetrahydrofolate/methylenetetrahydromethanopterin dehydrogenase (NADP+): mtdA.
* 4-Guanidinobutanamide <=> 4-Guanidinobutanoate. 4-Guanidinobutanamide + H2O <=> 4-Guanidinobutanoate + Ammonia (R03180, EC 3.5.1.4). Catalysed by amidase: fmdA.
* Indole <=> L-Tryptophan. L-Serine + Indole <=> L-Tryptophan + H2O (R00674, EC 4.2.1.20). Catalysed by tryptophan synthase alpha chain: trpA; tryptophan synthase beta chain: trpB.
* Pyridoxal phosphate <=> Pyridoxamine phosphate. Pyridoxamine phosphate + H2O + Oxygen <=> Pyridoxal phosphate + Ammonia + Hydrogen peroxide (R00277, EC 1.4.3.5). Catalysed by pyridoxamine 5'-phosphate oxidase: Pan110_08130.
* D-Gluconic acid <=> D-Glucono-1,5-lactone. D-Glucono-1,5-lactone + H2O <=> D-Gluconic acid (R01519, EC 3.1.1.17). Catalysed by gluconolactonase: gnl_1, gnl_2, gnl_3, gnl_4, gnl_5.
* D-Glucono-1,5-lactone <=> beta-D-Glucose. beta-D-Glucose + NAD+ <=> D-Glucono-1,5-lactone + NADH + H+ (R01520, EC 1.1.1.47). Catalysed by glucose 1-dehydrogenase: ycdF (Pan110_57550).
* D-Glucono-1,5-lactone <=> beta-D-Glucose. beta-D-Glucose + NADP+ <=> D-Glucono-1,5-lactone + NADPH + H+ (R01521, EC 1.1.1.47). Catalysed by glucose 1-dehydrogenase: ycdF.
* D-Glucono-1,5-lactone <=> D-Glucose. D-Glucose + Ubiquinone <=> D-Glucono-1,5-lactone + Ubiquinol (R06620, EC 1.1.5.2). Catalysed by quinoprotein glucose dehydrogenase: gdhB_3 (Pan110_47870).
* O-Phospho-L-serine <=> L-Cysteine. O-Phospho-L-serine + Hydrogen sulfide <=> L-Cysteine + Orthophosphate (R07274, EC 2.5.1.47). Catalysed by cysteine synthase: cysK.
* Thiamine <=> 5-(2-Hydroxyethyl)-4-methylthiazole + 4-Amino-5-hydroxymethyl-2-methylpyrimidine. Thiamine + H2O <=> 4-Amino-5-hydroxymethyl-2-methylpyrimidine + 5-(2-Hydroxyethyl)-4-methylthiazole + H+ (R02133, EC 3.5.99.2). Catalysed by thiaminase (transcriptional activator TenA): tenA (Pan110_47090).
* 4-Amino-5-aminomethyl-2-methylpyrimidine <=> 4-Amino-5-hydroxymethyl-2-methylpyrimidine. 4-Amino-5-aminomethyl-2-methylpyrimidine + H2O <=> 4-Amino-5-hydroxymethyl-2-methylpyrimidine + Ammonia (R09993, EC 3.5.99.2). Catalysed by thiaminase (transcriptional activator TenA): tenA.
* dTTP <=> dTMP. dTTP + H2O <=> dTMP + Diphosphate (R11323, EC 3.6.1.9, 3.6.1.-). Catalysed by nucleoside triphosphate diphosphatase: mazG; nucleoside triphosphate pyrophosphatase: yhdE.
* Thymidine <=> dTMP. dTMP + H2O <=> Thymidine + Orthophosphate (R01569, EC 3.1.3.5). Catalysed by 5'-nucleotidase: nagD; 5'/3'-nucleotidase: surE.
* 7,8-Diaminononanoate <=> 8-Amino-7-(carboxyamino)nonanoate. 7,8-Diaminononanoate + CO2 <=> 8-Amino-7-(carboxyamino)nonanoate (R12933, EC 6.3.3.3). Catalysed by dethiobiotin synthetase: bioD1.
* Biotin <=> Biotinyl-5'-AMP. ATP + Biotin <=> Diphosphate + Biotinyl-5'-AMP (R01074, EC 6.3.4.15). Catalysed by BirA family transcriptional regulator, biotin operon repressor / biotin---[acetyl-CoA-carboxylase] ligase: birA (Pan110_49780).
* Biotinyl-5'-AMP <=> Holo-[carboxylase]. Biotinyl-5'-AMP + Apo-[carboxylase] <=> AMP + Holo-[carboxylase] (R05145, EC 6.3.4.15). Catalysed by BirA family transcriptional regulator, biotin operon repressor / biotin---[acetyl-CoA-carboxylase] ligase: birA.
* HCO3- <=> CO2. HCO3- + H+ <=> CO2 + H2O (R10092, EC 4.2.1.1). Catalysed by carbonic anhydrase: cynT_1 (Pan110_15840), mtcA2_1 (Pan110_36210), cynT_2 (Pan110_37160), mtcA2_2 (Pan110_43960).
* Maltose <=> D-Glucose. Amylose + n D-Glucose <=> n Maltose (R05196, EC 2.4.1.25). Catalysed by 4-alpha-glucanotransferase: malQ; 4-alpha-glucanotransferase: amyA.
* 4a-Hydroxytetrahydrobiopterin <=> Dihydrobiopterin. 4a-Hydroxytetrahydrobiopterin <=> Dihydrobiopterin + H2O (R04734, EC 4.2.1.96). Catalysed by 4a-hydroxytetrahydrobiopterin dehydratase: Pan110_22740.
* (2S)-3-Sulfolactaldehyde <=> (S)-3-Sulfolactate. (2S)-3-Sulfolactaldehyde + NAD+ + H2O <=> (S)-3-Sulfolactate + NADH + H+ (R11677, EC 1.2.1.97). Catalysed by 3-sulfolactaldehyde dehydrogenase: gabD_1.
* (S)-3-Sulfolactate <=> 3-Sulfopyruvate. (S)-3-Sulfolactate + NAD+ <=> 3-Sulfopyruvate + NADH + H+ (R05693, EC 1.1.1.310). Catalysed by (S)-sulfolactate dehydrogenase: serA_3 (Pan110_17230).
* L-2,4-Diaminobutanoate <=> 1,3-Diaminopropane. L-2,4-Diaminobutanoate <=> 1,3-Diaminopropane + CO2 (R07650, EC 4.1.1.86). Catalysed by L-2,4-diaminobutyrate decarboxylase: ddc (Pan110_33940).
* Galactosylceramide <=> GM4. Galactosylceramide + N-Acetylneuraminate <=> GM4 + H2O (R04018, EC 3.2.1.18). Catalysed by sialidase-1: nedA_1 (Pan110_02940), nanH (Pan110_14860), nedA_2 (Pan110_17770), nedA_3 (Pan110_23120), nedA_4 (Pan110_25520), nanB (Pan110_31610).
* Galactosylceramide <=> Sulfatide. Sulfatide + H2O <=> Galactosylceramide + Sulfate (R04856, EC 3.1.6.1, 3.1.6.8). Catalysed by arylsulfatase: Pan110_44510; arylsulfatase A: atsA_1 (Pan110_01790), atsA_8 (Pan110_16280), betC_3 (Pan110_22680), atsA_18 (Pan110_30850), atsA_27 (Pan110_34500), atsA_29 (Pan110_34620), atsA_31 (Pan110_35980), atsA_32 (Pan110_36260), atsA_37 (Pan110_38790), atsA_50 (Pan110_47210), atsA_55 (Pan110_48940), betC_8 (Pan110_49180), atsA_56 (Pan110_50450), atsA_64 (Pan110_58810).
* Reduced FMN <=> Prenylated FMNH2. Dimethylallyl phosphate + Reduced FMN <=> Prenylated FMNH2 + Orthophosphate (R11225, EC 2.5.1.129). Catalysed by flavin prenyltransferase: Pan110_10260.
* 5,6,7,8-Tetrahydromethanopterin + Formaldehyde <=> 5,10-Methylenetetrahydromethanopterin. 5,6,7,8-Tetrahydromethanopterin + Formaldehyde <=> 5,10-Methylenetetrahydromethanopterin + H2O (R08058, EC 4.2.1.147). Catalysed by 5,6,7,8-tetrahydromethanopterin hydro-lyase: fae_1 (Pan110_10780), fae_2 (Pan110_49650).
* Methylamine <=> N-Methyl-L-glutamate. Methylamine + L-Glutamate <=> Ammonia + N-Methyl-L-glutamate (R01586, EC 2.1.1.21). Catalysed by methylamine---glutamate N-methyltransferase subunit A: glmS_2 (Pan110_50560); methylamine---glutamate N-methyltransferase subunit B: Pan110_50570; methylamine---glutamate N-methyltransferase subunit C: gltA (Pan110_50580).
* D-Galacturonate <=> D-Galactaro-1,5-lactone. D-Galacturonate + NAD+ <=> D-Galactaro-1,5-lactone + NADH + H+ (R10841, EC 1.1.1.203). Catalysed by uronate dehydrogenase: rmd (Pan110_61050).
* Molybdoenzyme molybdenum cofactor <=> Guanylyl molybdenum cofactor. Molybdoenzyme molybdenum cofactor + GTP <=> Guanylyl molybdenum cofactor + Diphosphate (R11581, EC 2.7.7.77). Catalysed by molybdenum cofactor guanylyltransferase: Pan110_38980.
* Molybdoenzyme molybdenum cofactor <=> Cytidylyl molybdenum cofactor. Molybdoenzyme molybdenum cofactor + CTP <=> Cytidylyl molybdenum cofactor + Diphosphate (R11582, EC 2.7.7.76). Catalysed by molybdenum cofactor cytidylyltransferase: mocA (Pan110_38320).
* gamma-L-Glutamyl-L-cysteine <=> 5-Oxoproline + L-Cysteine (R02743, EC 4.3.2.9). Catalysed by gamma-glutamylcyclotransferase: Pan110_35450.
* 5-Oxoproline <=> L-Glutamate. ATP + 5-Oxoproline + 2 H2O <=> ADP + Orthophosphate + L-Glutamate (R00251, EC 3.5.2.9). Catalysed by 5-oxoprolinase (ATP-hydrolysing): apc3 (Pan110_11940).
* Propanoate <=> Propanoyl-CoA. ATP + Propanoate + CoA <=> AMP + Diphosphate + Propanoyl-CoA (R00925, EC 6.2.1.1). Catalysed by acetyl-CoA synthetase: acsA, acs.
* Propanoate <=> Propanoyl phosphate. ATP + Propanoate <=> ADP + Propanoyl phosphate (R01353, EC 2.7.2.1). Catalysed by acetate kinase: ackA.
* D-Tagatose 6-phosphate <=> D-Tagatose 1,6-bisphosphate. D-Tagatose 6-phosphate + ATP <=> D-Tagatose 1,6-bisphosphate + ADP (R03236, EC 2.7.1.11). Catalysed by ATP-dependent phosphofructokinase / diphosphate-dependent phosphofructokinase: pfp, pfkA1_1, pfkA1_2.
* myo-Inositol 4-phosphate <=> myo-Inositol. myo-Inositol 4-phosphate + H2O <=> myo-Inositol + Orthophosphate (R01186, EC 3.1.3.25). Catalysed by myo-inositol-1(or 4)-monophosphatase: suhB.
* Agmatine <=> N-Carbamoylputrescine. Agmatine + H2O <=> N-Carbamoylputrescine + Ammonia (R01416, EC 3.5.3.12). Catalysed by agmatine deiminase: aguA (Pan110_52000).
* N-Carbamoylputrescine <=> Putrescine. N-Carbamoylputrescine + H2O <=> Putrescine + CO2 + Ammonia (R01152, EC 3.5.1.53). Catalysed by N-carbamoylputrescine amidase: Pan110_51990.
* 4-Aminobutyraldehyde <=> 4-Aminobutanoate. 4-Aminobutyraldehyde + NADP+ + H2O <=> 4-Aminobutanoate + NADPH + H+ (R01986, EC 1.2.1.3). Catalysed by aldehyde dehydrogenase (NAD+): betB_2, feaB.
* 4-Aminobutyraldehyde <=> 4-Aminobutanoate. 4-Aminobutyraldehyde + NAD+ + H2O <=> 4-Aminobutanoate + NADH + H+ (R02549, EC 1.2.1.3). Catalysed by aldehyde dehydrogenase (NAD+): betB_2, feaB.
* 3,4-Dihydroxymandelaldehyde <=> 3,4-Dihydroxyphenylethyleneglycol. 3,4-Dihydroxyphenylethyleneglycol + NAD+ <=> 3,4-Dihydroxymandelaldehyde + NADH + H+ (R04880, EC 1.1.1.1). Catalysed by alcohol dehydrogenase, propanol-preferring: adh.
* Creatinine <=> Creatine. Creatinine + H2O <=> Creatine (R01884, EC 3.5.2.10). Catalysed by creatinine amidohydrolase: crnA_1 (Pan110_16970), crnA_2 (Pan110_17490), crnA_3 (Pan110_33520), crnA_4 (Pan110_55810).
* Creatinine <=> N-Methylhydantoin. Creatinine + H2O <=> N-Methylhydantoin + Ammonia (R02922, EC 3.5.4.21). Catalysed by cytosine/creatinine deaminase: tadA_1.
* L-Glutamate 5-semialdehyde <=> L-Glutamate. L-Glutamate 5-semialdehyde + NAD+ + H2O <=> L-Glutamate + NADH + H+ (R00245, EC 1.2.1.88). Catalysed by RHH-type transcriptional regulator, proline utilization regulon repressor / proline dehydrogenase / delta 1-pyrroline-5-carboxylate dehydrogenase: rocA.
* 3'-Phosphoadenylyl sulfate <=> Adenylyl sulfate. 3'-Phosphoadenylyl sulfate + H2O <=> Adenylyl sulfate + Orthophosphate (R00508, EC 3.1.3.7). Catalysed by 3'(2'), 5'-bisphosphate nucleotidase: Pan110_11860; bifunctional oligoribonuclease and PAP phosphatase NrnA: Pan110_23320.
* Parapyruvate <=> Pyruvate. Parapyruvate <=> 2 Pyruvate (R00008, EC 4.1.3.17). Catalysed by 4-hydroxy-4-methyl-2-oxoglutarate aldolase: proA_3 (Pan110_49190).
* Raffinose <=> Melibiose. Raffinose + H2O <=> Melibiose + D-Fructose (R02410, EC 3.2.1.26). Catalysed by beta-fructofuranosidase: Pan110_60870.
* Stachyose <=> D-Gal alpha 1->6D-Gal alpha 1->6D-Glucose. Stachyose + H2O <=> D-Gal alpha 1->6D-Gal alpha 1->6D-Glucose + D-Fructose (R03635, EC 3.2.1.26). Catalysed by beta-fructofuranosidase: Pan110_60870.
* sn-Glycerol 3-phosphate <=> Glycerone phosphate. sn-Glycerol 3-phosphate + NAD+ <=> Glycerone phosphate + NADH + H+ (R00842, EC 1.1.1.94). Catalysed by glycerol-3-phosphate dehydrogenase (NAD(P)+): gpsA (Pan110_41490).
* sn-Glycerol 3-phosphate <=> Glycerone phosphate. sn-Glycerol 3-phosphate + NADP+ <=> Glycerone phosphate + NADPH + H+ (R00844, EC 1.1.1.94). Catalysed by glycerol-3-phosphate dehydrogenase (NAD(P)+): gpsA.
* sn-Glycerol 3-phosphate <=> Glycerol. ATP + Glycerol <=> ADP + sn-Glycerol 3-phosphate (R00847, EC 2.7.1.30). Catalysed by glycerol kinase: glpK (Pan110_49890).
* sn-Glycerol 3-phosphate <=> Glycerone phosphate. sn-Glycerol 3-phosphate + FAD <=> Glycerone phosphate + FADH2 (R00848, EC 1.1.5.3). Catalysed by glycerol-3-phosphate dehydrogenase: glpD (Pan110_33820).
* sn-Glycerol 3-phosphate <=> 1-Acyl-sn-glycerol 3-phosphate. Acyl phosphate + sn-Glycerol 3-phosphate <=> 1-Acyl-sn-glycerol 3-phosphate + Orthophosphate (R12241, EC 2.3.1.275). Catalysed by acyl phosphate:glycerol-3-phosphate acyltransferase: plsY (Pan110_08300).

The pathway described above: Metabolic pathways - Gimesia panareensis
KEGG pathway gpn01100
